allOutput (diCenzo-GC/S_meliloti_pSymA_swapping): Valine, leucine and isoleucine degradation
Organism: an organism or community that the file does not name
25 reactions and 26 genes.
The model file names no subsystems; reactions are grouped by the subsystem or pathway that their identifiers have in BiGG, VMH, KEGG or MetaCyc, so a group may be only a fragment of its pathway.

1. L-Alanine:3-oxopropanoate aminotransferase (rxn02925b_c0), EC 2.6.1.18
   L-Alanine + 3-Oxo-2-methylpropanoate ⇌ Pyruvate + 3-Aminoisobutanoate  (cytosol)
   Genes: Annotated_BL225C.CDS.10195 or Annotated_BL225C.CDS.9362

2. L-Alanine:3-oxopropanoate aminotransferase (rxn02925_c0), EC 2.6.1.18
   L-Alanine + 3-Oxo-2-methylpropanoate ⇌ Pyruvate + L-3-Amino-isobutyrate  (cytosol)
   Genes: Annotated_BL225C.CDS.10195 or Annotated_BL225C.CDS.9362

3. 2 Methyl 3 oxopropanoyl CoA CoA carbonylmutase (rxn00602_c0), EC 5.4.99.2
   L-methylmalonyl-CoA ⇌ Succinyl-CoA  (cytosol)
   Genes: Annotated_BL225C.CDS.13485

4. Propanoyl-CoA:acetyl-CoA C-acyltransferase (rxn00676_c0), EC 2.3.1.16, 2.3.1.9
   Acetyl-CoA + Propionyl-CoA ⇌ CoA + 2-Methylacetoacetyl-CoA  (cytosol)
   Genes: Annotated_BL225C.CDS.8577 or Annotated_BL225C.CDS.7301 or Annotated_BL225C.CDS.7643

5. (2S,3S)-3-hydroxy-2-methylbutanoyl-CoA:NAD+ oxidoreductase (rxn02933_c0), EC 1.1.1.178, 1.1.1.35
   NAD + 2-methyl-3-hydroxy-butyryl-CoA ⇌ NADH + H+ + 2-Methylacetoacetyl-CoA  (cytosol)
   Genes: (Annotated_BL225C.CDS.9206 or Annotated_BL225C.CDS.7300) and Annotated_BL225C.CDS.7300

6. L-Leucine:2-oxoglutarate aminotransferase (rxn00806_c0), EC 2.6.1.42, 2.6.1.6, 2.6.1.67
   2-Oxoglutarate + L-Leucine ⇌ L-Glutamate + 4MOP  (cytosol)
   Genes: Annotated_BL225C.CDS.636 or Annotated_BL225C.CDS.10462

7. L-Valine:2-oxoglutarate aminotransferase (rxn00903_c0), EC 2.6.1.42, 2.6.1.6
   2-Oxoglutarate + L-Valine ⇌ L-Glutamate + 3-Methyl-2-oxobutanoate  (cytosol)
   Genes: Annotated_BL225C.CDS.636 or Annotated_BL225C.CDS.10462

8. L-Isoleucine:2-oxoglutarate aminotransferase (rxn01575_c0), EC 2.6.1.42
   2-Oxoglutarate + L-Isoleucine ⇌ L-Glutamate + 3MOP  (cytosol)
   Genes: Annotated_BL225C.CDS.636 or Annotated_BL225C.CDS.10462

9. rxn07434 (rxn07434_c0), EC 1.2.4.4
   TPP + H+ + 3MOP → CO2 + 2-Methyl-1-hydroxybutyl-TPP  (cytosol)
   Genes: Annotated_BL225C.CDS.9895

10. rxn07435 (rxn07435_c0), EC 1.2.4.4
   Lipoamide + 2-Methyl-1-hydroxybutyl-TPP ⇌ TPP + S-(2-Methylbutanoyl)-dihydrolipoamide-E  (cytosol)
   Genes: Annotated_BL225C.CDS.9895

11. rxn07430 (rxn07430_c0), EC 1.2.4.4
   TPP + H+ + 3-Methyl-2-oxobutanoate → CO2 + 2-Methyl-1-hydroxypropyl-TPP  (cytosol)
   Genes: Annotated_BL225C.CDS.9895

12. rxn07431 (rxn07431_c0), EC 1.2.4.4
   Lipoamide + 2-Methyl-1-hydroxypropyl-TPP ⇌ TPP + S-(2-Methylpropionyl)-dihydrolipoamide  (cytosol)
   Genes: Annotated_BL225C.CDS.9895

13. rxn07432 (rxn07432_c0), EC 1.2.4.4
   TPP + H+ + 4MOP → CO2 + 3-Methyl-1-hydroxybutyl-TPP  (cytosol)
   Genes: Annotated_BL225C.CDS.9895

14. rxn07433 (rxn07433_c0), EC 1.2.4.4
   Lipoamide + 3-Methyl-1-hydroxybutyl-TPP ⇌ TPP + S-(3-Methylbutanoyl)-dihydrolipoamide-E  (cytosol)
   Genes: Annotated_BL225C.CDS.9895

15. 3-methylbutanoyl-CoA:enzyme N6-(dihydrolipoyl)lysine (rxn06586_c0), EC 2.3.1.168
   Dihydrolipoamide + Isovaleryl-CoA ⇌ CoA + S-(3-Methylbutanoyl)-dihydrolipoamide-E  (cytosol)
   Genes: Annotated_BL225C.CDS.9897 or Annotated_BL225C.CDS.13354

16. 2-methylpropanoyl-CoA:enzyme N6-(dihydrolipoyl)lysine (rxn01925_c0), EC 2.3.1.168
   Dihydrolipoamide + Isobutyryl-CoA ⇌ CoA + S-(2-Methylpropionyl)-dihydrolipoamide  (cytosol)
   Genes: Annotated_BL225C.CDS.9897 or Annotated_BL225C.CDS.13354

17. (S)-2-methylbutanoyl-CoA:enzyme N6-(dihydrolipoyl)lysine (rxn06335_c0), EC 2.3.1.168
   Dihydrolipoamide + 2-Methylbutyryl-CoA ⇌ CoA + S-(2-Methylbutanoyl)-dihydrolipoamide-E  (cytosol)
   Genes: Annotated_BL225C.CDS.9897 or Annotated_BL225C.CDS.13354

18. Propanoyl-CoA:carbon-dioxide ligase (ADP-forming) (rxn01355_c0), EC 6.4.1.3
   ATP + H2CO3 + Propionyl-CoA → H+ + Phosphate + ADP + D-methylmalonyl-CoA  (cytosol)
   Genes: Annotated_BL225C.CDS.13487 and Annotated_BL225C.CDS.13486

19. 2 Methyl 3 oxopropanoyl CoA 2 epimerase (rxn01996_c0), EC 5.1.99.1
   L-methylmalonyl-CoA ⇌ D-methylmalonyl-CoA  (cytosol)
   Genes: Annotated_BL225C.CDS.8048

20. (S)-3-Hydroxy-3-methylglutaryl-CoA hydro-lyase (rxn01504_c0), EC 4.2.1.18
   HMG-CoA ⇌ H2O + 3-Methylglutaconyl-CoA  (cytosol)
   Genes: Annotated_BL225C.CDS.12683

21. 3-Methylcrotonoyl-CoA:carbon-dioxide ligase (ADP-forming) (rxn02889_c0), EC 6.4.1.4
   ATP + H2CO3 + Dimethylacryloyl-CoA ⇌ H+ + Phosphate + ADP + 3-Methylglutaconyl-CoA  (cytosol)
   Genes: Annotated_BL225C.CDS.12685 and Annotated_BL225C.CDS.12687

22. 3-Methylbutanoyl-CoA:(acceptor) 2,3-oxidoreductase (rxn02866_c0), EC 1.3.8.4, 1.3.99.10, 1.3.99.3
   FAD + Isovaleryl-CoA → FADH2 + Dimethylacryloyl-CoA  (cytosol)
   Genes: Annotated_BL225C.CDS.12688

23. (2S,3S)-3-Hydroxy-2-methylbutanoyl-CoA hydro-liase (rxn02934_c0), EC 4.2.1.17
   2-methyl-3-hydroxy-butyryl-CoA ⇌ H2O + Tiglyl-CoA  (cytosol)
   Genes: Annotated_BL225C.CDS.13490 or ((Annotated_BL225C.CDS.10955))

24. (S)-3-Hydroxyisobutyryl-CoA hydro-lyase (rxn02949_c0), EC 4.2.1.17
   H2O + Methacrylyl-CoA ⇌ (S)-3-Hydroxyisobutyryl-CoA  (cytosol)
   Genes: (Annotated_BL225C.CDS.13395 or Annotated_BL225C.CDS.8012 or Annotated_BL225C.CDS.9238 or Annotated_BL225C.CDS.7633) or ((Annotated_BL225C.CDS.10955))

25. (S)-3-Hydroxyisobutyryl-CoA hydrolase (rxn03433_c0), EC 3.1.2.4
   H2O + (S)-3-Hydroxyisobutyryl-CoA → CoA + H+ + 3-Hydroxyisobutyrate  (cytosol)
   Genes: Annotated_BL225C.CDS.13490